NCI_H226 (SysBioChalmers/EnzymeConstrained_humanModels): Tryptophan metabolism
Organism: Homo sapiens
6 reactions and 12 genes.

1. HMR_3164, EC 4.2.1.17
   crotonyl-CoA + H2O => (S)-3-hydroxybutyryl-CoA  (mitochondria)
   Genes: HADHA and EHHADH and ECHS1
   Evidence: PMID 1735445, 8012501, 8188243, 13295248

2. HMR_3166, EC 1.1.1.35, 1.1.1.211
   (S)-3-hydroxybutyryl-CoA + NAD+ => acetoacetyl-CoA + H+ + NADH  (mitochondria)
   Genes: HSD17B10 and HADHA and HADH
   Evidence: PMID 10231530, 10329704, 1651711, 1735445, 6773478, 7150615, 8188243, 8687463, 9553139

3. HMR_3885, EC 2.3.1.9
   acetoacetyl-CoA + CoA <=> 2 acetyl-CoA  (mitochondria)
   Genes: ACAT1
   Evidence: PMID 10064897, 10806397, 1121274, 11330060, 15733928, 1679347, 16927236, 17236799, 1735445, 1979337, 3194209, 6131897, 6378901, 7911016, 8241273, 3709573

4. HMR_8563, EC 1.2.1.4, 1.2.1.5
   H2O + indole-3-acetaldehyde + NAD+ => 2 H+ + indoleacetate + NADH  (mitochondria)
   Genes: ALDH2 or ALDH1B1 or ALDH7A1

5. HMR_8564, EC 2.6.1.7
   AKG + kynurenine => 4-(2-aminophenyl)-2,4-dioxobutanoate + glutamate  (cytosol)
   Genes: KYAT3 or KYAT1

6. HMR_8566, EC 1.14.14.1
   H+ + melatonin + NADPH + O2 => 6-hydroxymelatonin + H2O + NADP+  (cytosol)
   Genes: CYP1B1

Genes: HADHA, EHHADH, ECHS1, HSD17B10, HADH, ACAT1, ALDH2, ALDH1B1, ALDH7A1, KYAT3, KYAT1, CYP1B1